239935.2189 (emmamglass/ProbioticsAndWomensHealth): Purine metabolism
Organism: Akkermansia muciniphila
65 reactions and 65 genes.
The model file names no subsystems; reactions are grouped by the subsystem or pathway that their identifiers have in BiGG, VMH, KEGG or MetaCyc, so a group may be only a fragment of its pathway.
Identifiers like amu:Amuc_0431 are KEGG genes, often of other species, which seem to stand in for this genome's matching genes.

1. GTP:pyruvate 2-O-phosphotransferase (rxn35442_c), EC 2.7.1.40
   GDP + Phosphoenolpyruvate + H+ <=> GTP + Pyruvate  (cytosol)
   Genes: amu:Amuc_0431

2. dATP:pyruvate O2-phosphotransferase (rxn35430_c), EC 2.7.1.40
   dGDP + Phosphoenolpyruvate + H+ <=> dGTP + Pyruvate  (cytosol)
   Genes: amu:Amuc_0431

3. dATP:pyruvate 2-O-phosphotransferase (rxn35439_c), EC 2.7.1.40
   dADP + Phosphoenolpyruvate + H+ <=> dATP + Pyruvate  (cytosol)
   Genes: amu:Amuc_0431

4. Dadp Phosphotransferase (rxn31847_c), EC 2.7.4.6
   ATP + dADP <=> ADP + dATP  (cytosol)
   Genes: amu:Amuc_1580

5. 2'-Deoxyguanosine 5'-triphosphate diphosphohydrolase (rxn32974_c), EC 3.6.1.-, 3.6.1.19
   H2O + dGTP => dGMP + PPi + 2 H+  (cytosol)
   Genes: cst:CLOST_0588 or amu:Amuc_0959

6. Dgmp Phosphotransferase (rxn32939_c), EC 2.7.4.12, 2.7.4.8
   ATP + H+ + dGMP <=> ADP + dGDP  (cytosol)
   Genes: amu:Amuc_1489

7. Dgdp Phosphotransferase (rxn33383_c), EC 2.7.4.6
   ATP + dGDP <=> ADP + dGTP  (cytosol)
   Genes: amu:Amuc_1580

8. dGTP triphosphohydrolase (rxn01352_c), EC 3.1.5.1
   H2O + dGTP <=> Deoxyguanosine + H+ + Triphosphate  (cytosol)
   Genes: amu:Amuc_1847

9. 2'-Deoxyguanosine 5'-diphosphate:oxidized-thioredoxin (rxn30429_c), EC 1.17.4.1
   GDP + trdrd <=> H2O + dGDP + trdox  (cytosol)
   Genes: amu:Amuc_1970 or pro:HMPREF0669_00685

10. 2'-Deoxyadenosine 5'-diphosphate:oxidized-thioredoxin (rxn30428_c), EC 1.17.4.1
   ADP + trdrd <=> H2O + dADP + trdox  (cytosol)
   Genes: amu:Amuc_1970 or pro:HMPREF0669_00685

11. Atp:Damp Phosphotransferase (rxn32473_c), EC 2.7.4.11, 2.7.4.3
   dAMP + ATP + H+ <=> ADP + dADP  (cytosol)
   Genes: amu:Amuc_0934

12. 2'-Deoxyguanosine 5'-monophosphate phosphohydrolase (rxn32378_c), EC 3.1.3.5
   H2O + dGMP => Phosphate + Deoxyguanosine  (cytosol)
   Genes: amu:Amuc_0922

13. Guanosine-5'-Triphosphate,3'-Diphosphate Pyrophosphatase (rxn33412_c), EC 3.6.1.11, 3.6.1.40
   Guanosine 5'-triphosphate,3'-diphosphate + H2O => Guanosine 3',5'-bis(diphosphate) + Phosphate + H+  (cytosol)
   Genes: top:TOPB45_0837 or tid:Thein_0147 or amu:Amuc_0937

14. Sulfate Adenylyltransferase (rxn33490_c), EC 2.7.7.4
   APS + PPi => Sulfate + ATP  (cytosol)
   Genes: amu:Amuc_1298 or gbm:Gbem_1629 or abg:Asbog_02141 or chel:AL346_24295 or rpe:RPE_1761 or pmob:HG718_01310 or amu:Amuc_1299

15. Adenylylsulfate Kinase (rxn27688_c), EC 2.7.1.25
   ATP + APS <=> 3-phosphoadenylylsulfate + ADP + H+  (cytosol)
   Genes: amu:Amuc_1298 or abg:Asbog_02141 or chel:AL346_24295 or rpe:RPE_1761 or pmob:HG718_01310

16. 3.6.4.9-RXN (rxn38233_c), EC 3.6.1.15, 3.6.1.3, 3.6.1.5
   H2O + ATP => ADP + Phosphate + H+  (cytosol)
   Genes: dvl:Dvul_0060 or hco:LOKO_01610 or saf:SULAZ_1426 or hdt:HYPDE_27213 or amu:Amuc_0876 or hha:Hhal_2185 or cia:BEN51_12455 or dsy:DSY0154 or amu:Amuc_0571 or aaxa:NCTC10138_00241

17. Phosphoribosylaminoimidazole-Succinocarboxamide Synthetase (rxn37546_c), EC 6.3.2.6
   L-Aspartate + 5'-Phosphoribosyl-4-carboxy-5-aminoimidazole + ATP => SAICAR + ADP + Phosphate + 2 H+  (cytosol)
   Genes: amu:Amuc_0532

18. 6-N-(1,2-Dicarboxyethyl)Amp Amp-Lyase (rxn35698_c), EC 4.3.2.2
   SAICAR <=> Fumarate + AICAR  (cytosol)
   Genes: amu:Amuc_1941

19. 6-N-(1,2-dicarboxyethyl)AMP AMP-lyase (rxn27708_c), EC 4.3.2.2
   Adenylosuccinate <=> AMP + Fumarate  (cytosol)
   Genes: amu:Amuc_1941

20. 10-Formyltetrahydrofolate:5'-phosphoribosyl-5-amino-4- (rxn27692_c), EC 2.1.2.3
   10-Formyltetrahydrofolate + AICAR <=> FAICAR + Tetrahydrofolate  (cytosol)
   Genes: amu:Amuc_1206

21. Phosphoribosylglycinamide Formyltransferase (rxn32750_c), EC 2.1.2.2
   10-Formyltetrahydrofolate + GAR <=> H+ + Tetrahydrofolate + N-Formyl-GAR  (cytosol)
   Genes: amu:Amuc_1281

22. Phosphoribosylformylglycinamidine Synthase (rxn32174_c), EC 6.3.5.3
   N-Formyl-GAR + H2O + ATP + L-Glutamine => ADP + Phosphate + L-Glutamate + H+ + 5'-Phosphoribosylformylglycinamidine  (cytosol)
   Genes: taci:TDSAC_1210

23. Phosphoribosylformylglycinamidine Cyclo-Ligase (rxn32851_c), EC 6.3.3.1
   5'-Phosphoribosylformylglycinamidine + ATP <=> AIR + ADP + Phosphate + H+  (cytosol)
   Genes: amu:Amuc_0457 or kbs:EPA93_31380

24. IMP 1,2-hydrolase (decyclizing) (rxn30710_c), EC 2.1.2.3, 3.5.4.10
   FAICAR => H2O + IMP  (cytosol)
   Genes: amu:Amuc_1206

25. IMP dehydrogenase (rxn27944_c), EC 1.1.1.205
   H2O + NAD + IMP <=> NADH + H+ + XMP  (cytosol)
   Genes: amu:Amuc_0737

26. Gmp Synthetase (rxn27919_c), EC 6.3.4.1, 6.3.5.2
   XMP + ATP + NH3 => PPi + AMP + 3 H+ + GMP  (cytosol)
   Genes: amu:Amuc_0738 or amu:Amuc_1954

27. Guanylate Kinase (rxn32176_c), EC 2.7.4.8
   ATP + H+ + GMP <=> ADP + GDP  (cytosol)
   Genes: amu:Amuc_1489

28. 5'-AMP nucleotidase (rxn30908_c), EC 3.1.3.5
   H2O + GMP <=> Guanosine + Phosphate  (cytosol)
   Genes: amu:Amuc_0922

29. GMP synthase (rxn38134_c), EC 6.3.5.2
   H2O + ATP + L-Glutamine + XMP => PPi + AMP + L-Glutamate + 3 H+ + GMP  (cytosol)
   Genes: amu:Amuc_0738 or amu:Amuc_1954

30. Xanthosine 5'-Phosphate Phosphohydrolase (rxn33762_c), EC 3.1.3.5
   H2O + XMP => Xanthosine + Phosphate  (cytosol)
   Genes: amu:Amuc_0922

31. ADENYLOSUCCINATE-SYNTHASE-RXN (rxn27686_c), EC 6.3.4.4
   GTP + L-Aspartate + IMP => Adenylosuccinate + Phosphate + GDP + 2 H+  (cytosol)
   Genes: amu:Amuc_2125

32. 5'-AMP nucleotidase (rxn30907_c), EC 3.1.3.5, 3.1.3.99
   H2O + IMP <=> Inosine + Phosphate  (cytosol)
   Genes: amu:Amuc_0922

33. Adenosine aminohydrolase (rxn01137_c), EC 3.5.4.4
   H2O + H+ + Adenosine <=> NH3 + Inosine  (cytosol)

34. GTP diphosphohydrolase (diphosphate-forming) (rxn33568_c), EC 3.6.1.19, 3.6.1.8
   H2O + GTP => GMP + PPi + 2 H+  (cytosol)
   Genes: hco:LOKO_01610 or cst:CLOST_0588 or amu:Amuc_0959 or amu:Amuc_0571

35. ATP Pyrophosphatase (rxn33891_c), EC 3.6.1.8
   H2O + ATP => PPi + AMP + 2 H+  (cytosol)
   Genes: hco:LOKO_01610 or nah:F5544_28270 or amu:Amuc_0571

36. Adenylate Cyclase, Nucleus (rxn35429_c), EC 4.6.1.1
   ATP => PPi + H+ + cAMP  (cytosol)
   Genes: aba:Acid345_2395 or lfs:HFV01_24045 or oac:Oscil6304_5106 or llu:AKJ09_08681 or beba:BWI17_07395 or arp:NIES39_E02730 or lgt:E4T54_05160 or pser:ABRG53_0221 or rhl:LPU83_pLPU83d0820 or oni:Osc7112_4433

37. Adenosine 3',5'-Phosphate 5'-Nucleotidohydrolase, Nucleus (rxn35432_c), EC 3.1.4.17, 3.1.4.53
   cAMP + H2O => AMP + H+  (cytosol)
   Genes: nid:NPIRD3C_2038

38. Guanylate Cyclase, Nucleus (rxn35443_c), EC 4.6.1.1, 4.6.1.2
   GTP => cGMP + PPi + H+  (cytosol)
   Genes: aba:Acid345_2395 or lfs:HFV01_24045 or oac:Oscil6304_5106 or llu:AKJ09_08681 or beba:BWI17_07395 or arp:NIES39_E02730 or lgt:E4T54_05160 or pser:ABRG53_0221 or rhl:LPU83_pLPU83d0820 or oni:Osc7112_4433

39. Adenylokinase (rxn27685_c), EC 2.7.4.3
   ATP + AMP + H+ <=> 2 ADP  (cytosol)
   Genes: amu:Amuc_0934

40. Ureidoglycolase (rxn27429_c), EC 4.3.2.3
   Ureidoglycolate <=> Glyoxalate + Urea  (cytosol)
   Genes: sod:Sant_2151

41. APS:ATP adenylyltransferase (rxn35431_c), EC 2.7.7.53
   ATP + APS => AppppA + Sulfate + H+  (cytosol)
   Genes: thm:CL1_0673

42. P1,P4-Bis(5'-Adenosyl)-Tetraphosphate Adenylohydrolase (rxn00133_c), EC 3.6.1.17, 3.6.1.61
   H2O + AppppA <=> ATP + AMP + H+  (cytosol)
   Genes: ttl:TtJL18_1964 or nga:Ngar_c34350

43. ADP:ATP adenylyltransferase (rxn35428_c), EC 2.7.7.53
   ATP + ADP => Phosphate + H+ + AppppA  (cytosol)
   Genes: thm:CL1_0673

44. Glutamine Ribosylpyrophosphate 5-Phosphate Amidotransferase (rxn28100_c), EC 2.4.2.14
   H2O + L-Glutamine + PRPP => 5-Phosphoribosylamine + PPi + L-Glutamate + H+  (cytosol)
   Genes: amu:Amuc_0458

45. Phosphoribosylglycinamide Synthetase (rxn27916_c), EC 6.3.4.13
   ATP + Glycine + 5-Phosphoribosylamine => GAR + ADP + Phosphate + H+  (cytosol)
   Genes: amu:Amuc_1862

46. P1,P4-Bis(5'-nucleosyl)-tetraphosphate nucleotidohydrolase (rxn02020_c), EC 3.6.1.17
   XppppX + H2O => H+ + XMP + XTP  (cytosol)
   Genes: nga:Ngar_c34350

47. XTP pyrophosphohydrolase (rxn01962_c), EC 3.6.1.-, 3.6.1.19, 3.6.1.66
   XTP + H2O => PPi + 2 H+ + XMP  (cytosol)
   Genes: cst:CLOST_0588 or amu:Amuc_0959

48. Bis(5'-Nucleosyl)-Tetraphosphatase (Asymmetrical) (rxn32324_c), EC 3.6.1.17
   GppppG + H2O => GTP + H+ + GMP  (cytosol)
   Genes: nga:Ngar_c34350

49. ADENPRIBOSYLTRAN-RXN (rxn38024_c), EC 2.4.2.7, 2.4.2.8
   Adenine + PRPP => PPi + AMP + H+  (cytosol)
   Genes: amu:Amuc_1937 or syf:Synpcc7942_2454

50. Diphosphate 5-Phospho-Alpha-D-Ribosyltransferase (rxn32386_c), EC 2.4.2.22, 2.4.2.7, 2.4.2.8
   Guanine + PRPP => PPi + H+ + GMP  (cytosol)
   Genes: amu:Amuc_1937 or syf:Synpcc7942_2454

51. Xmp:Pyrophosphate Phosphoribosyltransferase (rxn33365_c), EC 2.4.2.22, 2.4.2.8
   XAN + PRPP => PPi + H+ + XMP  (cytosol)
   Genes: amu:Amuc_1937

52. ATP:IDP phosphotransferase (rxn33573_c), EC 2.7.4.6
   IDP + ATP <=> ADP + ITP  (cytosol)
   Genes: amu:Amuc_1580

53. Inosine 5'-triphosphate pyrophosphohydrolase (rxn32148_c), EC 3.6.1.-, 3.6.1.19, 3.6.1.8
   ITP + H2O => IMP + PPi + 2 H+  (cytosol)
   Genes: hco:LOKO_01610 or cst:CLOST_0588 or amu:Amuc_0959 or amu:Amuc_0571

54. ATP:ADP phosphatransferase (rxn14393_c)
   =>
   Genes: amu:Amuc_1580 Closed in the default model.

55. Gdp Phosphotransferase (rxn33024_c), EC 2.7.4.6
   ATP + GDP <=> ADP + GTP  (cytosol)
   Genes: amu:Amuc_1580

56. Atp:Didp Phosphotransferase (rxn02517_c), EC 2.7.4.6
   dIDP + ATP <=> dITP + ADP  (cytosol)
   Genes: amu:Amuc_1580

57. 2'-Deoxyinosine-5'-triphosphate pyrophosphohydrolase (rxn02518_c), EC 3.6.1.-, 3.6.1.19
   dITP + H2O => dIMP + PPi + 2 H+  (cytosol)
   Genes: cst:CLOST_0588 or amu:Amuc_0959

58. 5-carboxyamino-1-(5-phospho-D-ribosyl)imidazole carboxymutase (rxn05115_c), EC 5.4.99.18
   5'-Phosphoribosyl-4-carboxy-5-aminoimidazole => 5-phosphoribosyl-5-carboxyaminoimidazole + H+  (cytosol)
   Genes: amu:Amuc_0114 or tce:A3L02_01420

59. Adenine aminohydrolase (rxn00926_c), EC 3.5.4.2
   H2O + H+ + Adenine <=> NH3 + HYXN  (cytosol)
   Genes: acin:CBP34_04590

60. Hypoxanthine Phosphoribosyltransferase (rxn32969_c), EC 2.4.2.8
   HYXN + PRPP => PPi + H+ + IMP  (cytosol)
   Genes: amu:Amuc_1937

61. Adp-Ribose Pyrophosphatase (rxn28560_c), EC 3.6.1.-, 3.6.1.13, 3.6.1.21
   ADPribose + H2O => AMP + 2 H+ + ribose-5-phosphate  (cytosol)
   Genes: amu:Amuc_0001

62. 5'-Nucleotidase (rxn31973_c), EC 3.1.3.5
   H2O + AMP => Phosphate + Adenosine  (cytosol)
   Genes: amu:Amuc_0922

63. 1-(5'-Phosphoribosyl)-5-Amino-4-Imidazolecarboxamide:Pyrophosphate Phosphoribosyltransferase (rxn03039_c), EC 2.4.2.7
   5-Amino-4-imidazolecarboxyamide + PRPP => AICAR + PPi + H+  (cytosol)
   Genes: syf:Synpcc7942_2454

64. 2'-Deoxyadenosine 5'-monophosphate phosphohydrolase (rxn33474_c), EC 3.1.3.5
   H2O + dAMP => Deoxyadenosine + Phosphate  (cytosol)
   Genes: amu:Amuc_0922

65. ATP:deoxyadenosine 5'-phosphotransferase (rxn01508_c), EC 2.7.1.76
   ATP + Deoxyadenosine <=> ADP + H+ + dAMP  (cytosol)

Genes: amu:Amuc_0431, top:TOPB45_0837, tid:Thein_0147, amu:Amuc_0937, amu:Amuc_1298, gbm:Gbem_1629, abg:Asbog_02141, chel:AL346_24295, rpe:RPE_1761, pmob:HG718_01310, amu:Amuc_1299, dvl:Dvul_0060, hco:LOKO_01610, saf:SULAZ_1426, hdt:HYPDE_27213, amu:Amuc_0876, hha:Hhal_2185, cia:BEN51_12455, dsy:DSY0154, amu:Amuc_0571, aaxa:NCTC10138_00241, amu:Amuc_0532, cst:CLOST_0588, amu:Amuc_0959, nah:F5544_28270, nid:NPIRD3C_2038, aba:Acid345_2395, lfs:HFV01_24045, oac:Oscil6304_5106, llu:AKJ09_08681, beba:BWI17_07395, arp:NIES39_E02730, lgt:E4T54_05160, pser:ABRG53_0221, rhl:LPU83_pLPU83d0820, oni:Osc7112_4433, amu:Amuc_0934, amu:Amuc_0738, amu:Amuc_1954, sod:Sant_2151, thm:CL1_0673, amu:Amuc_0457, kbs:EPA93_31380, amu:Amuc_0458, ttl:TtJL18_1964, nga:Ngar_c34350, amu:Amuc_0737, amu:Amuc_1937, syf:Synpcc7942_2454, amu:Amuc_1580, amu:Amuc_0114, tce:A3L02_01420, amu:Amuc_1862, acin:CBP34_04590, amu:Amuc_1489, amu:Amuc_2125, amu:Amuc_1847, amu:Amuc_0001, amu:Amuc_1970, pro:HMPREF0669_00685, taci:TDSAC_1210, amu:Amuc_1206, amu:Amuc_1941, amu:Amuc_0922, amu:Amuc_1281